Glycolysis / Gluconeogenesis in Bacillus subtilis subsp. subtilis str. 168
Subsystem of Bacillus subtilis subsp. subtilis str. 168_GCF_000009045.1.seed (wupeng1998/PEAR), a genome-scale metabolic model of Bacillus subtilis subsp. subtilis str. 168. It holds 20 reactions and 32 genes.
The model file names no subsystems; reactions are grouped by the subsystem or pathway that their identifiers have in BiGG, VMH, KEGG or MetaCyc, so a group may be only a fragment of its pathway.

- ATP + Oxaloacetate → ADP + CO2 + Phosphoenolpyruvate in the cytosol. ATP:oxaloacetate carboxy-lyase (transphosphorylating;phosphoenolpyruvate-forming) (EC 4.1.1.49), encoded by pckA.
- 2-Phospho-D-glycerate ⇌ H2O + Phosphoenolpyruvate in the cytosol. 2-phospho-D-glycerate hydro-lyase (phosphoenolpyruvate-forming) (EC 4.2.1.11), encoded by eno.
- H2O + Salicin-6P → beta-D-Glucose 6-phosphate + Saligenin in the cytosol. Salicin 6-phosphate glucohydrolase (EC 3.2.1.86), encoded by bglA or gmuD or bglC or licH or bglH.
- beta-D-Glucose 6-phosphate ⇌ D-fructose-6-phosphate in the cytosol. beta-D-Glucose 6-phosphate ketol-isomerase (EC 5.3.1.9), encoded by pgi.
- NAD + L-Lactate ⇌ NADH + Pyruvate + H+ in the cytosol. (S)-Lactate:NAD+ oxidoreductase (EC 1.1.1.27), encoded by lctE.
- ATP + Pyruvate → ADP + Phosphoenolpyruvate + H+ in the cytosol. ATP:pyruvate 2-O-phosphotransferase (EC 2.7.1.40), encoded by pyk.
- Pyruvate + TPP + H+ → CO2 + 2-Hydroxyethyl-ThPP in the cytosol. pyruvate:thiamin diphosphate acetaldehydetransferase (decarboxylating) (EC 1.2.4.1, 2.2.1.6, 4.1.1.1), encoded by (ilvH and ilvB) or (pdhA and pdhB) or alsS.
- Lipoamide + 2-Hydroxyethyl-ThPP ⇌ TPP + S-Acetyldihydrolipoamide in the cytosol. 2-(alpha-Hydroxyethyl)thiamine diphosphate:lipoamide (EC 1.2.4.1), encoded by pdhA and pdhB.
- Acetyl-CoA + Dihydrolipoamide ⇌ CoA + S-Acetyldihydrolipoamide in the cytosol. acetyl-CoA:enzyme N6-(dihydrolipoyl)lysine S-acetyltransferase (EC 2.3.1.12), encoded by pdhC.
- H2O + Arbutin-6P → Quinol + beta-D-Glucose 6-phosphate in the cytosol. Arbutin 6-phosphate glucohydrolase (EC 3.2.1.86), encoded by bglA or gmuD or bglC or licH or bglH.
- 2-Phospho-D-glycerate ⇌ 3-Phosphoglycerate in the cytosol. 2-Phospho-D-glycerate 2,3-phosphomutase (EC 5.4.2.1, 5.4.2.11, 5.4.2.12), encoded by pgm.
- ATP + 3-Phosphoglycerate ⇌ ADP + 1,3-Bisphospho-D-glycerate in the cytosol. ATP:3-phospho-D-glycerate 1-phosphotransferase (EC 2.7.2.3), encoded by pgk.
- NAD + Phosphate + Glyceraldehyde3-phosphate ⇌ NADH + H+ + 1,3-Bisphospho-D-glycerate in the cytosol. D-Glyceraldehyde-3-phosphate:NAD+ oxidoreductase(phosphorylating) (EC 1.2.1.12, 1.2.1.59), encoded by gapA.
- NADPH + H+ + 1,3-Bisphospho-D-glycerate → NADP + Phosphate + Glyceraldehyde3-phosphate in the cytosol. D-Glyceraldehyde-3-phosphate:NADP+ oxidoreductase(phosphorylating) (EC 1.2.1.13, 1.2.1.59), encoded by gapB.
- Glyceraldehyde3-phosphate ⇌ Glycerone-phosphate in the cytosol. D-glyceraldehyde-3-phosphate aldose-ketose-isomerase (EC 5.3.1.1), encoded by iolH or tpiA.
- NAD + Ethanol ⇌ NADH + H+ + Acetaldehyde in the cytosol. Ethanol:NAD+ oxidoreductase (EC 1.1.1.1, 1.1.1.71), encoded by yogA or adhA.
- H2O + NAD + Acetaldehyde → NADH + Acetate + 2 H+ in the cytosol. Acetaldehyde:NAD+ oxidoreductase (EC 1.2.1.3, 1.2.1.5), encoded by aldX or ywdH or vdhT or dhaS or aldY.
- ATP + CoA + Acetate → PPi + AMP + Acetyl-CoA + H+ in the cytosol. Acetate:CoA ligase (AMP-forming) (EC 6.2.1.1), encoded by acsA.
- Glucose-1-phosphate ⇌ D-glucose-6-phosphate in the cytosol. alpha-D-Glucose 1-phosphate 1,6-phosphomutase (EC 5.4.2.2, 5.4.2.5), encoded by pgcA.
- D-Glucose ⇌ beta-D-Glucose in the cytosol. D-glucose 1-epimerase (EC 5.1.3.3), encoded by galM.

Genes: pckA, pdhA, pdhB, pyk, bglA, gmuD, bglC, licH, bglH, gapA, aldX, ywdH, vdhT, dhaS, aldY, pgi, lctE, iolH, tpiA, pdhC, pgk, pgm, yogA, adhA, ilvH, ilvB, alsS, eno, acsA, gapB, pgcA, galM